One subsystem of bin_013 (David-Lee86/min-com-choc), a genome-scale metabolic model of an organism or community that the file does not name: 4 reactions and 3 genes.

1. L-glutamate 5-semialdehyde dehydratase (spontaneous)
   H+ + H2O + (S)-1-pyrroline-5-carboxylate <-> L-glutamate-5-semialdehyde  (cytosol)

2. L-Proline:NAD+ 5-oxidoreductase
   (S)-1-pyrroline-5-carboxylate + NAD(P)H + 2 H+ -> L-proline + NAD(P)+  (cytosol)
   Genes: bin_013_contig5_16897_17709_-

3. ATP:L-glutamate 5-phosphotransferase
   L-glutamate + ATP -> γ-L-glutamyl 5-phosphate + ADP  (cytosol)
   Genes: bin_013_contig69_53962_54972_+

4. L-Glutamate-5-semialdehyde:NADP+ 5-oxidoreductase (phosphorylationg)
   γ-L-glutamyl 5-phosphate + NADPH + H+ -> L-glutamate-5-semialdehyde + phosphate + NADP+  (cytosol)
   Genes: bin_013_contig69_55074_56327_+

Subsystem: L-proline biosynthesis I